Thiamine metabolism in Staphylococcus aureus A8117
Subsystem of AGORA2 Staphylococcus aureus A8117, a genome-scale metabolic model of Staphylococcus aureus A8117, version 2.01. It holds 9 reactions and 9 genes.

1. tRNA uracil 4-sulfurtransferase (THII)
   Adenylyl-[ThiS protein] + S-sulfanylcysteine-[IscS protein] + NADPH <=> AMP + HS-[IscS protein] + NADP+ + Thiocarboxy-[ThiS protein]  (cytosol)
   Genes: 553574.3.556_15.peg

2. thiazole phosphate synthesis (THZPSN)
   ATP + L-cysteine + 1-deoxy-D-xylulose 5-phosphate + L-tyrosine => 4-Hydroxy-benzyl alcohol + 4-Methyl-5-(2-phosphoethyl)-thiazole + L-alanine + AMP + CO2 + H2O + H+ + Diphosphate  (cytosol)
   Genes: unknown genes and SGAG_RS06665 and unknown gene

3. thiamine-phosphate diphosphorylase (TMPPP), EC 2.5.1.3
   2-Methyl-4-amino-5-hydroxymethylpyrimidine diphosphate + 4-Methyl-5-(2-phosphoethyl)-thiazole + H+ => Diphosphate + Thiamin monophosphate  (cytosol)
   Genes: SGAG_RS14405

4. Thiamine-phosphate diphosphorylase (TMPPP_1)
   2-Methyl-4-amino-5-hydroxymethylpyrimidine diphosphate + 4-Methyl-5-[2-(phosphonooxy)ethyl]-1,3-thiazole-2-carboxylate + 2 H+ <=> CO2 + Diphosphate + Thiamin monophosphate  (cytosol)
   Genes: 553574.3.2055_5.peg

5. Thiamin Pyrophosphokinase (Ec 2.7.6.2) (TMDPK)
   ATP + Thiamin => AMP + H+ + Thiamine diphosphate  (cytosol)
   Genes: SGAG_RS04685

6. thiaminase (TMN), EC 3.5.99.2
   H2O + Thiamin => 4-Amino-5-hydroxymethyl-2-methylpyrimidine + 4-Methyl-5-(2-hydroxyethyl)-thiazole + H+  (cytosol)
   Genes: SGAG_RS14420

7. hydroxymethylpyrimidine kinase (ATP) (HMPK1), EC 2.7.1.49
   4-Amino-5-hydroxymethyl-2-methylpyrimidine + ATP => 4-Amino-2-methyl-5-phosphomethylpyrimidine + ADP + H+  (cytosol)
   Genes: SGAG_RS14415

8. phosphomethylpyrimidine kinase (PMPK), EC 2.7.4.7
   4-Amino-2-methyl-5-phosphomethylpyrimidine + ATP => 2-Methyl-4-amino-5-hydroxymethylpyrimidine diphosphate + ADP  (cytosol)
   Genes: 553574.3.2057_18.peg

9. hydroxyethylthiazole kinase (HETZK), EC 2.7.1.50
   4-Methyl-5-(2-hydroxyethyl)-thiazole + ATP => 4-Methyl-5-(2-phosphoethyl)-thiazole + ADP + H+  (cytosol)
   Genes: SGAG_RS14410